A KEGG organism pathway
Organism: Terasakiella halodenitrificans LRMN1-isolate (Prokaryotes > Bacteria > Alphaproteobacteria > Rhodospirillales)
The steps and any description are KEGG's general ones. This genome's genes are matched to them by orthology.
Only part of this genome's gene assignments is listed here.

Reactions
* (2S,4S)-4-Hydroxy-2,3,4,5-tetrahydrodipicolinate => 2,3,4,5-Tetrahydrodipicolinate. 2,3,4,5-Tetrahydrodipicolinate + NAD+ + H2O <=> (2S,4S)-4-Hydroxy-2,3,4,5-tetrahydrodipicolinate + NADH + H+ (R04198, EC 1.17.1.8). Catalysed by 4-hydroxy-tetrahydrodipicolinate reductase: dapB (ACNI26_02330).
* (2S,4S)-4-Hydroxy-2,3,4,5-tetrahydrodipicolinate => 2,3,4,5-Tetrahydrodipicolinate. 2,3,4,5-Tetrahydrodipicolinate + NADP+ + H2O <=> (2S,4S)-4-Hydroxy-2,3,4,5-tetrahydrodipicolinate + NADPH + H+ (R04199, EC 1.17.1.8). Catalysed by 4-hydroxy-tetrahydrodipicolinate reductase: dapB.
* 2,3,4,5-Tetrahydrodipicolinate => N-Succinyl-2-L-amino-6-oxoheptanedioate. Succinyl-CoA + 2,3,4,5-Tetrahydrodipicolinate + H2O <=> CoA + N-Succinyl-2-L-amino-6-oxoheptanedioate (R04365, EC 2.3.1.117). Catalysed by 2,3,4,5-tetrahydropyridine-2,6-dicarboxylate N-succinyltransferase: dapD (ACNI26_00480).
* L-Cystathionine => L-Homocysteine. L-Cystathionine + H2O <=> L-Homocysteine + Ammonia + Pyruvate (R01286, EC 4.4.1.13). Catalysed by cysteine-S-conjugate beta-lyase: metC (ACNI26_09965).
* 2-Dehydro-3-deoxy-D-arabino-heptonate 7-phosphate => 3-Dehydroquinate. 2-Dehydro-3-deoxy-D-arabino-heptonate 7-phosphate <=> 3-Dehydroquinate + Orthophosphate (R03083, EC 4.2.3.4). Catalysed by 3-dehydroquinate synthase: aroB (ACNI26_13975).
* Phosphoenolpyruvate => Pyruvate. ATP + Pyruvate <=> ADP + Phosphoenolpyruvate (R00200, EC 2.7.1.40). Catalysed by pyruvate kinase: pyk (ACNI26_11885).
* Phenylpyruvate => L-Phenylalanine. L-Phenylalanine + 2-Oxoglutarate <=> Phenylpyruvate + L-Glutamate (R00694, EC 2.6.1.9). Catalysed by histidinol-phosphate aminotransferase: hisC (ACNI26_05295).
* 3-(4-Hydroxyphenyl)pyruvate => L-Tyrosine. L-Tyrosine + 2-Oxoglutarate <=> 3-(4-Hydroxyphenyl)pyruvate + L-Glutamate (R00734, EC 2.6.1.9). Catalysed by histidinol-phosphate aminotransferase: hisC.
* 3-(Imidazol-4-yl)-2-oxopropyl phosphate => L-Histidinol phosphate. L-Histidinol phosphate + 2-Oxoglutarate <=> 3-(Imidazol-4-yl)-2-oxopropyl phosphate + L-Glutamate (R03243, EC 2.6.1.9). Catalysed by histidinol-phosphate aminotransferase: hisC.

The pathway described above: Biosynthesis of amino acids - Terasakiella halodenitrificans LRMN1-isolate
KEGG pathway thaf01230
Class: Pathway map

This map presents a modular architecture of the biosynthesis pathways of twenty amino acids, which may be viewed as consisting of the core part and its extensions. The core part is the KEGG module for conversion of three-carbon compounds from glyceraldehyde-3P to pyruvate, together with the pathways around serine and glycine. This KEGG module is the most conserved one in the KEGG MODULE database and is found in almost all the completely sequenced genomes. The extensions are the pathways containing the reaction modules RM001, RM033, RM032, and RM002 for biosynthesis of branched-chain amino acids (left) and basic amino acids (bottom), and the pathways for biosynthesis of histidine and aromatic amino acids (top right). It is interesting to note that the so-called essential amino acids that cannot be synthesized in human and other organisms generally appear in these extensions. Furthermore, the bottom extension of basic amino acids appears to be most divergent containing multiple pathways for lysine biosynthesis and multiple gene sets for arginine biosynthesis.
